# Styrene degradation - Vibrio cholerae O1 IEC224
KEGG pathway vci00643
Organism: Vibrio cholerae O1 IEC224 (Prokaryotes > Bacteria > other Gammaproteobacteria > Vibrio)
The steps and any description are KEGG's general ones. This genome's genes are matched to them by orthology.
Class: Metabolism > Xenobiotics biodegradation and metabolism

## Reactions
  Homogentisate => 4-Maleylacetoacetate. Homogentisate + Oxygen <=> 4-Maleylacetoacetate (R02519, EC 1.13.11.5). Catalysed by homogentisate 1,2-dioxygenase: O3Y_06260.
  4-Maleylacetoacetate <=> 4-Fumarylacetoacetate (R03181, EC 5.2.1.2). Catalysed by maleylacetoacetate isomerase: O3Y_06270.
  4-Fumarylacetoacetate => Fumarate + Acetoacetate. Acetoacetate + Fumarate <=> 4-Fumarylacetoacetate + H2O (R01364, EC 3.7.1.2). Catalysed by fumarylacetoacetate (FAA) hydrolase: O3Y_06265.
